One subsystem of Path2Models BMID000000140983, a genome-scale metabolic model of Escherichia coli (strain K12 / MC4100 / BW2952): 11 reactions and 16 genes.
The model assigns no subsystems; reactions are grouped by the KEGG pathway of their KEGG reaction, so a group may be only a fragment of its pathway. Arrows are two-way because the pipeline did not curate directions.

reaction | equation | compartment | EC | gene rule | PMID
5,10-Methylenetetrahydrofolate:glycine hydroxymethyltransferase | (6R)-5,10-methylenetetrahydrofolate + H2O + glycine <-> L-serine + (6S)-5,6,7,8-tetrahydrofolate | intracellular | 2.1.2.1 | BWG_2315 or BWG_2630 or MetaCyc_GI18_756_MONOMER or MetaCyc_GI18_2394_MONOMER | -
(5-Glutamyl)-peptide:amino-acid 5-glutamyltransferase | H2O + gamma-Glutamyl-beta-cyanoalanine <-> H(+) + 3-cyano-L-alaninate + L-glutamate | intracellular | 2.3.2.2 | BWG_3138 | -
gamma-Glutamyl-beta-aminopropiononitrile amidohydrolase | H2O + gamma-glutamyl-beta-aminopropiononitrile <-> β-aminopropionitrile + L-glutamate | intracellular | 2.3.2.2 | BWG_3138 | -
RXN-5341.c | H2O + linamarin <-> beta-D-glucose + 2-hydroxy-2-methylpropanenitrile | intracellular | 3.2.1.21 | BWG_1916 | -
RXN-9674.c | beta-D-glucose + (2R)-2-hydroxy-2-methylbutanenitrile <-> lotaustralin + H2O | intracellular | 3.2.1.21 | BWG_1916 | -
RXN-9588.c | H2O + dhurrin <-> beta-D-glucose + (S)-4-hydroxymandelonitrile | intracellular | 3.2.1.-, 3.2.1.21 | BWG_1916 | -
amygdalin beta-glucosidase | H2O + (R)-amygdalin <-> (R)-prunasin + D-glucopyranose | intracellular | 3.2.1.117, 3.2.1.21 | BWG_1916 | -
(R)-Prunasin beta-D-glucohydrolase | H2O + (R)-prunasin <-> mandelonitrile + D-glucopyranose | intracellular | 3.2.1.118, 3.2.1.21 | BWG_1916 | -
D-Mannitol:NAD+ 2-oxidoreductase | H2O + hydrogen cyanide <-> formamide | intracellular | 4.2.1.66 | MetaCyc_GI18_2843_MONOMER | -
L-aspartate:ammonia ligase (AMP-forming) | H(+) + diphosphate(3-) + AMP + L-asparagine zwitterion <-> NH4(+) + ATP + L-aspartate(1-) | intracellular | 6.3.1.1, 6.3.5.4 | BWG_3435 or BWG_0534 or BWG_1580 or BWG_2679 or MetaCyc_GI18_557_MONOMER or MetaCyc_GI18_3566_MONOMER | -
L-Asparagine amidohydrolase | NH4(+) + L-aspartate(1-) <-> L-asparagine zwitterion + H2O | intracellular | 3.5.1.1, 3.5.1.38, 3.5.5.4 | BWG_1580 or BWG_2679 or BWG_0534 or BWG_3435 or MetaCyc_GI18_713_MONOMER or MetaCyc_GI18_1630_MONOMER or MetaCyc_GI18_2786_MONOMER | -

Genes: BWG_3435, BWG_0534, BWG_1580, BWG_2679, MetaCyc_GI18_557_MONOMER, MetaCyc_GI18_3566_MONOMER, MetaCyc_GI18_713_MONOMER, MetaCyc_GI18_1630_MONOMER, MetaCyc_GI18_2786_MONOMER, BWG_2315, BWG_2630, MetaCyc_GI18_756_MONOMER, MetaCyc_GI18_2394_MONOMER, BWG_3138, BWG_1916, MetaCyc_GI18_2843_MONOMER

Subsystem: Cyanoamino acid metabolism